One subsystem of panAbiotrophia (opencobra/cobratoolbox), a genome-scale metabolic model of Abiotrophia defectiva ATCC 49176: 18 reactions and 23 genes.

- Aminoacetaldehyde + H2O + NAD+ <-> Glycine + 2 H+ + NADH in the cytosol. aldehyde dehydrogenase (aminoacetaldehyde, nad[c]), encoded by 592010.4.peg.2503.
- Acetaldehyde + CoA + NAD+ <-> Acetyl-CoA + H+ + NADH in the cytosol. acetaldehyde dehydrogenase (acetylating) (EC 1.2.1.10), encoded by 592010.4.peg.39 or 592010.4.peg.1131.
- Acetyl-CoA + Carboxybiotin-carboxyl-carrier protein -> Holocarboxylase (biotin covalent bound to Lys residue of apoC) + Malonyl-CoA in the cytosol. Acetyl-CoA:carbon-dioxide ligase (ADP-forming), encoded by (592010.4.peg.2657 or 592010.4.peg.237) and (592010.4.peg.2658 or 592010.4.peg.237).
- Acetyl-CoA + CO2 + Reduced ferredoxin <-> CoA + Oxidized ferredoxin + H+ + Pyruvate in the cytosol. Pyruvate-flavodoxin oxidoreductase (EC 1.2.7.-), encoded by 592010.4.peg.3012.
- D-lactate + NAD+ <-> H+ + NADH + Pyruvate in the cytosol. D-Lactate Dehydrogenase (EC 1.1.1.28), no gene assigned.
- 2 Ferricytochrome c + L-lactate <-> 2 Ferrocytochrome C + 2 H+ + Pyruvate in the cytosol. L-Lactate dehydrogenase, reversible, encoded by 592010.4.peg.231.
- CoA + Pyruvate -> Acetyl-CoA + Formate in the cytosol. pyruvate formate lyase (EC 2.3.1.54), encoded by (592010.4.peg.969 or 592010.4.peg.968) or 592010.4.peg.970.
- Acetyl-CoA + phosphate <-> Acetyl phosphate + CoA in the cytosol. phosphotransacetylase (EC 2.3.1.8), encoded by 592010.4.peg.114.
- Acetate + ATP <-> Acetyl phosphate + ADP in the cytosol. acetate kinase (EC 2.7.2.1, 2.7.2.15), encoded by 592010.4.peg.115.
- D-Glyceraldehyde + H+ + NADH <-> Glycerol + NAD+ in the cytosol. alcohol dehydrogenase (glycerol) (EC 1.1.1.21, 1.1.1.72), encoded by 592010.4.peg.39 or 592010.4.peg.1131.
- butanol + NAD+ <-> Butanal + H+ + NADH in the cytosol. alcohol dehydrogenase (butanol) (EC 1.1.1, 1.1.1.-), encoded by (592010.4.peg.1747 or 592010.4.peg.1864) and unknown gene.
- glycerone + Phosphoenolpyruvate -> Dihydroxyacetone phosphate + Pyruvate in the cytosol. Dihydroxyacetone phosphotransferase (EC 2.7.1.121), encoded by (592010.4.peg.1968 or 592010.4.peg.1080) or 592010.4.peg.1969.
- Dihydroxyacetone phosphate -> methylglyoxal + phosphate in the cytosol. Methylglyoxal Synthase (EC 4.2.3.3), encoded by 592010.4.peg.297 or 592010.4.peg.89.
- H2O + (R)-S-lactoylglutathionate(1-) -> Reduced glutathione + H+ + D-lactate in the cytosol. Hydroxyacylglutathione Hydrolase (EC 3.1.2.6), encoded by 592010.4.peg.1498.
- H2O + (S)-lactaldehyde + NAD+ -> 2 H+ + L-lactate + NADH in the cytosol. Lactaldehyde Dehydrogenase (EC 1.2.1.22), encoded by 592010.4.peg.1885.
- L-lactate + Ubiquinone-8 -> Pyruvate + Ubiquinol-8 in the cytosol. L-Lactate dehydrogenase (ubiquinone) (EC 1.1.2.3), encoded by 592010.4.peg.231.
- L-lactate + Menaquinone 8 -> Menaquinol 8 + Pyruvate in the cytosol. L-Lactate dehydrogenase (menaquinone) (EC 1.1.2.3), encoded by 592010.4.peg.231.
- L-malate + NADP+ -> CO2 + NADPH + Pyruvate in the cytosol. Malic Enzyme (NADP) (EC 1.1.1.40), encoded by 592010.4.peg.1470.

Genes: 592010.4.peg.2503, 592010.4.peg.39, 592010.4.peg.1131, 592010.4.peg.2657, 592010.4.peg.237, 592010.4.peg.2658, 592010.4.peg.115, 592010.4.peg.1747, 592010.4.peg.1864, 592010.4.peg.1968, 592010.4.peg.1080, 592010.4.peg.1969, 592010.4.peg.1498, 592010.4.peg.1885, 592010.4.peg.231, 592010.4.peg.1470, 592010.4.peg.297, 592010.4.peg.89, 592010.4.peg.969, 592010.4.peg.968, 592010.4.peg.970, 592010.4.peg.3012, 592010.4.peg.114

Subsystem: Pyruvate metabolism